Propanoate metabolism in an organism or community that the file does not name
Subsystem of S4_minglc_871_04-11-2021 (andreas-wagner-uzh/community-assembly-2022), a genome-scale metabolic model of an organism or community that the file does not name. It holds 7 reactions.
The model file names no subsystems; reactions are grouped by the subsystem or pathway that their identifiers have in BiGG, VMH, KEGG or MetaCyc, so a group may be only a fragment of its pathway.

reaction | equation | compartment | EC | gene rule | PMID
R00926: Propinol adenylate:CoA ligase (AMP-forming) | CoA + Propionyladenylate <=> AMP + Propionyl-CoA | cytosol | - | - | -
R01449: Acetyl-CoA:propanoate CoA-transferase | ppa + Lactoyl-CoA <=> Propionyl-CoA + lac-L | cytosol | - | - | -
R04919: rxn03368 | NADP + 3-Hydroxypropanoyl-CoA <=> NADPH + H+ + 3-Oxopropionyl-CoA | cytosol | - | - | -
R02531: Lactaldehyde:NAD+ 1-oxidoreductase | NADH + H+ + mthgxl => NAD + Lactaldehyde | cytosol | - | - | -
R00740: 3-Oxopropanoate:NADP+ oxidoreductase (decarboxylating, | NADP + CoA + 3-Oxopropanoate <=> NADPH + H+ + Malonyl-CoA | cytosol | - | - | -
R00353: Malonyl-CoA:pyruvate carboxyltransferase | Pyruvate + Malonyl-CoA <=> Acetyl-CoA + Oxaloacetate | cytosol | - | - | -
R02376: Propane-1,2-diol hydro-lyase | 1,2-Propanediol => H2O + Propanal | cytosol | - | - | -